Metabolic pathways - Salmonella enterica subsp. enterica serovar Typhi CT18 (part 1 of 9)
KEGG pathway sty01100
Organism: Salmonella enterica subsp. enterica serovar Typhi CT18 (Prokaryotes > Bacteria > Enterobacteria > Salmonella)
The steps and any description are KEGG's general ones. This genome's genes are matched to them by orthology.
Class: Pathway map

Fatty acid biosynthesis, elongation (module M00083, complete in this genome)
1. Acetyl-[acyl-carrier protein] + Malonyl-[acyl-carrier protein] <=> Acetoacetyl-[acp]. Acetyl-[acyl-carrier protein] + Malonyl-[acyl-carrier protein] <=> Acetoacetyl-[acp] + CO2 + Acyl-carrier protein (R04355, EC 2.3.1.179, 2.3.1.41). Catalysed by 3-oxoacyl-[acyl-carrier-protein] synthase I: fabB (STY2609); 3-oxoacyl-[acyl-carrier-protein] synthase II: fabF (STY1236).
2. Acetoacetyl-[acp] <=> (3R)-3-Hydroxybutanoyl-[acyl-carrier protein]. (3R)-3-Hydroxybutanoyl-[acyl-carrier protein] + NADP+ <=> Acetoacetyl-[acp] + NADPH + H+ (R04533, EC 1.1.1.100). Catalysed by 3-oxoacyl-[acyl-carrier protein] reductase: fabG (STY1234).
3. (3R)-3-Hydroxybutanoyl-[acyl-carrier protein] <=> But-2-enoyl-[acyl-carrier protein]. (3R)-3-Hydroxybutanoyl-[acyl-carrier protein] <=> But-2-enoyl-[acyl-carrier protein] + H2O (R04428, EC 4.2.1.59). Catalysed by 3-hydroxyacyl-[acyl-carrier protein] dehydratase / trans-2-decenoyl-[acyl-carrier protein] isomerase: fabA (STY1088); 3-hydroxyacyl-[acyl-carrier-protein] dehydratase: fabZ (STY0250).
4. But-2-enoyl-[acyl-carrier protein] <=> Butyryl-[acp]. Butyryl-[acp] + NAD+ <=> But-2-enoyl-[acyl-carrier protein] + NADH + H+ (R04429, EC 1.3.1.9). Catalysed by enoyl-[acyl-carrier protein] reductase I: fabI (STY1352). Alternatively: Butyryl-[acp] + NADP+ <=> But-2-enoyl-[acyl-carrier protein] + NADPH + H+ (R04430, EC 1.3.1.10). Catalysed by enoyl-[acyl-carrier protein] reductase I: fabI.
5. Butyryl-[acp] + Malonyl-[acyl-carrier protein] <=> 3-Oxohexanoyl-[acp]. Butyryl-[acp] + Malonyl-[acyl-carrier protein] <=> 3-Oxohexanoyl-[acp] + CO2 + Acyl-carrier protein (R04952, EC 2.3.1.179, 2.3.1.41). Catalysed by 3-oxoacyl-[acyl-carrier-protein] synthase I: fabB; 3-oxoacyl-[acyl-carrier-protein] synthase II: fabF.
6. 3-Oxohexanoyl-[acp] <=> (3R)-3-Hydroxyhexanoyl-[acyl-carrier protein]. (3R)-3-Hydroxyhexanoyl-[acyl-carrier protein] + NADP+ <=> 3-Oxohexanoyl-[acp] + NADPH + H+ (R04953, EC 1.1.1.100). Catalysed by 3-oxoacyl-[acyl-carrier protein] reductase: fabG.
7. (3R)-3-Hydroxyhexanoyl-[acyl-carrier protein] <=> trans-Hex-2-enoyl-[acp]. (3R)-3-Hydroxyhexanoyl-[acyl-carrier protein] <=> trans-Hex-2-enoyl-[acp] + H2O (R04954, EC 4.2.1.59). Catalysed by 3-hydroxyacyl-[acyl-carrier protein] dehydratase / trans-2-decenoyl-[acyl-carrier protein] isomerase: fabA; 3-hydroxyacyl-[acyl-carrier-protein] dehydratase: fabZ.
8. trans-Hex-2-enoyl-[acp] <=> Hexanoyl-[acp]. Hexanoyl-[acp] + NAD+ <=> trans-Hex-2-enoyl-[acp] + NADH + H+ (R04955, EC 1.3.1.9). Catalysed by enoyl-[acyl-carrier protein] reductase I: fabI. Alternatively: Hexanoyl-[acp] + NADP+ <=> trans-Hex-2-enoyl-[acp] + NADPH + H+ (R04956, EC 1.3.1.10). Catalysed by enoyl-[acyl-carrier protein] reductase I: fabI.
9. Hexanoyl-[acp] + Malonyl-[acyl-carrier protein] <=> 3-Oxooctanoyl-[acp]. Hexanoyl-[acp] + Malonyl-[acyl-carrier protein] <=> 3-Oxooctanoyl-[acp] + CO2 + Acyl-carrier protein (R04957, EC 2.3.1.179, 2.3.1.41). Catalysed by 3-oxoacyl-[acyl-carrier-protein] synthase I: fabB; 3-oxoacyl-[acyl-carrier-protein] synthase II: fabF.
10. 3-Oxooctanoyl-[acp] <=> (3R)-3-Hydroxyoctanoyl-[acyl-carrier protein]. (3R)-3-Hydroxyoctanoyl-[acyl-carrier protein] + NADP+ <=> 3-Oxooctanoyl-[acp] + NADPH + H+ (R04536, EC 1.1.1.100). Catalysed by 3-oxoacyl-[acyl-carrier protein] reductase: fabG.
11. (3R)-3-Hydroxyoctanoyl-[acyl-carrier protein] <=> trans-Oct-2-enoyl-[acp]. (3R)-3-Hydroxyoctanoyl-[acyl-carrier protein] <=> trans-Oct-2-enoyl-[acp] + H2O (R04537, EC 4.2.1.59). Catalysed by 3-hydroxyacyl-[acyl-carrier protein] dehydratase / trans-2-decenoyl-[acyl-carrier protein] isomerase: fabA; 3-hydroxyacyl-[acyl-carrier-protein] dehydratase: fabZ.
12. trans-Oct-2-enoyl-[acp] <=> Octanoyl-[acp]. Octanoyl-[acp] + NAD+ <=> trans-Oct-2-enoyl-[acp] + NADH + H+ (R04958, EC 1.3.1.9). Catalysed by enoyl-[acyl-carrier protein] reductase I: fabI. Alternatively: Octanoyl-[acp] + NADP+ <=> trans-Oct-2-enoyl-[acp] + NADPH + H+ (R04959, EC 1.3.1.10). Catalysed by enoyl-[acyl-carrier protein] reductase I: fabI.
13. Octanoyl-[acp] + Malonyl-[acyl-carrier protein] <=> 3-Oxodecanoyl-[acp]. Octanoyl-[acp] + Malonyl-[acyl-carrier protein] <=> 3-Oxodecanoyl-[acp] + CO2 + Acyl-carrier protein (R04960, EC 2.3.1.179, 2.3.1.41). Catalysed by 3-oxoacyl-[acyl-carrier-protein] synthase I: fabB; 3-oxoacyl-[acyl-carrier-protein] synthase II: fabF.
14. 3-Oxodecanoyl-[acp] <=> (3R)-3-Hydroxydecanoyl-[acyl-carrier protein]. (3R)-3-Hydroxydecanoyl-[acyl-carrier protein] + NADP+ <=> 3-Oxodecanoyl-[acp] + NADPH (R04534, EC 1.1.1.100). Catalysed by 3-oxoacyl-[acyl-carrier protein] reductase: fabG.
15. (3R)-3-Hydroxydecanoyl-[acyl-carrier protein] <=> trans-Dec-2-enoyl-[acp]. (3R)-3-Hydroxydecanoyl-[acyl-carrier protein] <=> trans-Dec-2-enoyl-[acp] + H2O (R04535, EC 4.2.1.59). Catalysed by 3-hydroxyacyl-[acyl-carrier protein] dehydratase / trans-2-decenoyl-[acyl-carrier protein] isomerase: fabA; 3-hydroxyacyl-[acyl-carrier-protein] dehydratase: fabZ.
16. trans-Dec-2-enoyl-[acp] <=> Decanoyl-[acp]. Decanoyl-[acp] + NAD+ <=> trans-Dec-2-enoyl-[acp] + NADH + H+ (R04961, EC 1.3.1.9). Catalysed by enoyl-[acyl-carrier protein] reductase I: fabI. Alternatively: Decanoyl-[acp] + NADP+ <=> trans-Dec-2-enoyl-[acp] + NADPH + H+ (R04962, EC 1.3.1.10). Catalysed by enoyl-[acyl-carrier protein] reductase I: fabI.
17. Decanoyl-[acp] + Malonyl-[acyl-carrier protein] <=> 3-Oxododecanoyl-[acp]. Decanoyl-[acp] + Malonyl-[acyl-carrier protein] <=> 3-Oxododecanoyl-[acp] + CO2 + Acyl-carrier protein (R04963, EC 2.3.1.179, 2.3.1.41). Catalysed by 3-oxoacyl-[acyl-carrier-protein] synthase I: fabB; 3-oxoacyl-[acyl-carrier-protein] synthase II: fabF.
18. 3-Oxododecanoyl-[acp] <=> (3R)-3-Hydroxydodecanoyl-[acyl-carrier protein]. (3R)-3-Hydroxydodecanoyl-[acyl-carrier protein] + NADP+ <=> 3-Oxododecanoyl-[acp] + NADPH + H+ (R04964, EC 1.1.1.100). Catalysed by 3-oxoacyl-[acyl-carrier protein] reductase: fabG.
19. (3R)-3-Hydroxydodecanoyl-[acyl-carrier protein] <=> trans-Dodec-2-enoyl-[acp]. (3R)-3-Hydroxydodecanoyl-[acyl-carrier protein] <=> trans-Dodec-2-enoyl-[acp] + H2O (R04965, EC 4.2.1.59). Catalysed by 3-hydroxyacyl-[acyl-carrier protein] dehydratase / trans-2-decenoyl-[acyl-carrier protein] isomerase: fabA; 3-hydroxyacyl-[acyl-carrier-protein] dehydratase: fabZ.
20. trans-Dodec-2-enoyl-[acp] <=> Dodecanoyl-[acyl-carrier protein]. Dodecanoyl-[acyl-carrier protein] + NAD+ <=> trans-Dodec-2-enoyl-[acp] + NADH + H+ (R04724, EC 1.3.1.9). Catalysed by enoyl-[acyl-carrier protein] reductase I: fabI. Alternatively: Dodecanoyl-[acyl-carrier protein] + NADP+ <=> trans-Dodec-2-enoyl-[acp] + NADPH + H+ (R04725, EC 1.3.1.10). Catalysed by enoyl-[acyl-carrier protein] reductase I: fabI.
21. Dodecanoyl-[acyl-carrier protein] + Malonyl-[acyl-carrier protein] <=> 3-Oxotetradecanoyl-[acp]. Dodecanoyl-[acyl-carrier protein] + Malonyl-[acyl-carrier protein] <=> 3-Oxotetradecanoyl-[acp] + CO2 + Acyl-carrier protein (R04726, EC 2.3.1.179, 2.3.1.41). Catalysed by 3-oxoacyl-[acyl-carrier-protein] synthase I: fabB; 3-oxoacyl-[acyl-carrier-protein] synthase II: fabF.
22. 3-Oxotetradecanoyl-[acp] <=> (3R)-3-Hydroxytetradecanoyl-[acyl-carrier protein]. (3R)-3-Hydroxytetradecanoyl-[acyl-carrier protein] + NADP+ <=> 3-Oxotetradecanoyl-[acp] + NADPH + H+ (R04566, EC 1.1.1.100). Catalysed by 3-oxoacyl-[acyl-carrier protein] reductase: fabG.
23. (3R)-3-Hydroxytetradecanoyl-[acyl-carrier protein] <=> trans-Tetradec-2-enoyl-[acp]. (3R)-3-Hydroxytetradecanoyl-[acyl-carrier protein] <=> trans-Tetradec-2-enoyl-[acp] + H2O (R04568, EC 4.2.1.59). Catalysed by 3-hydroxyacyl-[acyl-carrier protein] dehydratase / trans-2-decenoyl-[acyl-carrier protein] isomerase: fabA; 3-hydroxyacyl-[acyl-carrier-protein] dehydratase: fabZ.
24. trans-Tetradec-2-enoyl-[acp] <=> Tetradecanoyl-[acp]. Tetradecanoyl-[acp] + NAD+ <=> trans-Tetradec-2-enoyl-[acp] + NADH + H+ (R04966, EC 1.3.1.9). Catalysed by enoyl-[acyl-carrier protein] reductase I: fabI. Alternatively: Tetradecanoyl-[acp] + NADP+ <=> trans-Tetradec-2-enoyl-[acp] + NADPH + H+ (R04967, EC 1.3.1.10). Catalysed by enoyl-[acyl-carrier protein] reductase I: fabI.
25. Tetradecanoyl-[acp] + Malonyl-[acyl-carrier protein] <=> 3-Oxohexadecanoyl-[acp]. Tetradecanoyl-[acp] + Malonyl-[acyl-carrier protein] <=> 3-Oxohexadecanoyl-[acp] + CO2 + Acyl-carrier protein (R04968, EC 2.3.1.179, 2.3.1.41). Catalysed by 3-oxoacyl-[acyl-carrier-protein] synthase I: fabB; 3-oxoacyl-[acyl-carrier-protein] synthase II: fabF.
26. 3-Oxohexadecanoyl-[acp] <=> (3R)-3-Hydroxypalmitoyl-[acyl-carrier protein]. (3R)-3-Hydroxypalmitoyl-[acyl-carrier protein] + NADP+ <=> 3-Oxohexadecanoyl-[acp] + NADPH + H+ (R04543, EC 1.1.1.100). Catalysed by 3-oxoacyl-[acyl-carrier protein] reductase: fabG.
27. (3R)-3-Hydroxypalmitoyl-[acyl-carrier protein] <=> trans-Hexadec-2-enoyl-[acp]. (3R)-3-Hydroxypalmitoyl-[acyl-carrier protein] <=> trans-Hexadec-2-enoyl-[acp] + H2O (R04544, EC 4.2.1.59). Catalysed by 3-hydroxyacyl-[acyl-carrier protein] dehydratase / trans-2-decenoyl-[acyl-carrier protein] isomerase: fabA; 3-hydroxyacyl-[acyl-carrier-protein] dehydratase: fabZ.
28. trans-Hexadec-2-enoyl-[acp] <=> Hexadecanoyl-[acp]. Hexadecanoyl-[acp] + NAD+ <=> trans-Hexadec-2-enoyl-[acp] + NADH + H+ (R04969, EC 1.3.1.9). Catalysed by enoyl-[acyl-carrier protein] reductase I: fabI. Alternatively: Hexadecanoyl-[acp] + NADP+ <=> trans-Hexadec-2-enoyl-[acp] + NADPH + H+ (R04970, EC 1.3.1.10). Catalysed by enoyl-[acyl-carrier protein] reductase I: fabI.

beta-Oxidation (module M00087, complete in this genome)
1. Palmitoyl-CoA <=> trans-Hexadec-2-enoyl-CoA. Palmitoyl-CoA + FAD <=> trans-Hexadec-2-enoyl-CoA + FADH2 (R01279, EC 1.3.99.-). Catalysed by acyl-CoA dehydrogenase: STY0354.
2. trans-Hexadec-2-enoyl-CoA <=> (S)-3-Hydroxyhexadecanoyl-CoA. (S)-3-Hydroxyhexadecanoyl-CoA <=> trans-Hexadec-2-enoyl-CoA + H2O (R04738, EC 4.2.1.17). Catalysed by 3-hydroxyacyl-CoA dehydrogenase / enoyl-CoA hydratase / 3-hydroxybutyryl-CoA epimerase: STY2620; 3-hydroxyacyl-CoA dehydrogenase / enoyl-CoA hydratase / 3-hydroxybutyryl-CoA epimerase / enoyl-CoA isomerase: fadB (STY3577).
3. (S)-3-Hydroxyhexadecanoyl-CoA <=> 3-Oxopalmitoyl-CoA. (S)-3-Hydroxyhexadecanoyl-CoA + NAD+ <=> 3-Oxopalmitoyl-CoA + NADH + H+ (R04737, EC 1.1.1.35). Catalysed by 3-hydroxyacyl-CoA dehydrogenase / enoyl-CoA hydratase / 3-hydroxybutyryl-CoA epimerase: STY2620; 3-hydroxyacyl-CoA dehydrogenase / enoyl-CoA hydratase / 3-hydroxybutyryl-CoA epimerase / enoyl-CoA isomerase: fadB.
4. 3-Oxopalmitoyl-CoA <=> Tetradecanoyl-CoA + Acetyl-CoA. Tetradecanoyl-CoA + Acetyl-CoA <=> CoA + 3-Oxopalmitoyl-CoA (R03991, EC 2.3.1.16). Catalysed by acetyl-CoA acyltransferase: STY2621, fadA (STY3578).
5. Tetradecanoyl-CoA <=> trans-Tetradec-2-enoyl-CoA. Tetradecanoyl-CoA + FAD <=> trans-Tetradec-2-enoyl-CoA + FADH2 (R03990, EC 1.3.99.-). Catalysed by acyl-CoA dehydrogenase: STY0354.
6. trans-Tetradec-2-enoyl-CoA <=> (S)-3-Hydroxytetradecanoyl-CoA. (S)-3-Hydroxytetradecanoyl-CoA <=> trans-Tetradec-2-enoyl-CoA + H2O (R04740, EC 4.2.1.17). Catalysed by 3-hydroxyacyl-CoA dehydrogenase / enoyl-CoA hydratase / 3-hydroxybutyryl-CoA epimerase: STY2620; 3-hydroxyacyl-CoA dehydrogenase / enoyl-CoA hydratase / 3-hydroxybutyryl-CoA epimerase / enoyl-CoA isomerase: fadB.
7. (S)-3-Hydroxytetradecanoyl-CoA <=> 3-Oxotetradecanoyl-CoA. (S)-3-Hydroxytetradecanoyl-CoA + NAD+ <=> 3-Oxotetradecanoyl-CoA + NADH (R04739, EC 1.1.1.35). Catalysed by 3-hydroxyacyl-CoA dehydrogenase / enoyl-CoA hydratase / 3-hydroxybutyryl-CoA epimerase: STY2620; 3-hydroxyacyl-CoA dehydrogenase / enoyl-CoA hydratase / 3-hydroxybutyryl-CoA epimerase / enoyl-CoA isomerase: fadB.
8. 3-Oxotetradecanoyl-CoA <=> Lauroyl-CoA + Acetyl-CoA. Lauroyl-CoA + Acetyl-CoA <=> CoA + 3-Oxotetradecanoyl-CoA (R03858, EC 2.3.1.16). Catalysed by acetyl-CoA acyltransferase: STY2621, fadA.
9. Lauroyl-CoA <=> 2-trans-Dodecenoyl-CoA. Lauroyl-CoA + FAD <=> 2-trans-Dodecenoyl-CoA + FADH2 (R03857, EC 1.3.99.-). Catalysed by acyl-CoA dehydrogenase: STY0354.
10. 2-trans-Dodecenoyl-CoA <=> (S)-3-Hydroxydodecanoyl-CoA. (S)-3-Hydroxydodecanoyl-CoA <=> 2-trans-Dodecenoyl-CoA + H2O (R04170, EC 4.2.1.17). Catalysed by 3-hydroxyacyl-CoA dehydrogenase / enoyl-CoA hydratase / 3-hydroxybutyryl-CoA epimerase: STY2620; 3-hydroxyacyl-CoA dehydrogenase / enoyl-CoA hydratase / 3-hydroxybutyryl-CoA epimerase / enoyl-CoA isomerase: fadB.
11. (S)-3-Hydroxydodecanoyl-CoA <=> 3-Oxododecanoyl-CoA. (S)-3-Hydroxydodecanoyl-CoA + NAD+ <=> 3-Oxododecanoyl-CoA + NADH + H+ (R04741, EC 1.1.1.35). Catalysed by 3-hydroxyacyl-CoA dehydrogenase / enoyl-CoA hydratase / 3-hydroxybutyryl-CoA epimerase: STY2620; 3-hydroxyacyl-CoA dehydrogenase / enoyl-CoA hydratase / 3-hydroxybutyryl-CoA epimerase / enoyl-CoA isomerase: fadB.
12. 3-Oxododecanoyl-CoA <=> Decanoyl-CoA + Acetyl-CoA. Decanoyl-CoA + Acetyl-CoA <=> CoA + 3-Oxododecanoyl-CoA (R04742, EC 2.3.1.16). Catalysed by acetyl-CoA acyltransferase: STY2621, fadA.
13. Decanoyl-CoA <=> trans-Dec-2-enoyl-CoA. Decanoyl-CoA + FAD <=> trans-Dec-2-enoyl-CoA + FADH2 (R04754, EC 1.3.99.-). Catalysed by acyl-CoA dehydrogenase: STY0354.
14. trans-Dec-2-enoyl-CoA <=> (S)-Hydroxydecanoyl-CoA. (S)-Hydroxydecanoyl-CoA <=> trans-Dec-2-enoyl-CoA + H2O (R04744, EC 4.2.1.17). Catalysed by 3-hydroxyacyl-CoA dehydrogenase / enoyl-CoA hydratase / 3-hydroxybutyryl-CoA epimerase: STY2620; 3-hydroxyacyl-CoA dehydrogenase / enoyl-CoA hydratase / 3-hydroxybutyryl-CoA epimerase / enoyl-CoA isomerase: fadB.
15. (S)-Hydroxydecanoyl-CoA <=> 3-Oxodecanoyl-CoA. Reaction R04743. No gene is listed for this step.
16. 3-Oxodecanoyl-CoA <=> Octanoyl-CoA + Acetyl-CoA. Octanoyl-CoA + Acetyl-CoA <=> CoA + 3-Oxodecanoyl-CoA (R03778, EC 2.3.1.16). Catalysed by acetyl-CoA acyltransferase: STY2621, fadA.
17. Octanoyl-CoA <=> trans-Oct-2-enoyl-CoA. Octanoyl-CoA + FAD <=> trans-Oct-2-enoyl-CoA + FADH2 (R03777, EC 1.3.99.-). Catalysed by acyl-CoA dehydrogenase: STY0354.
18. trans-Oct-2-enoyl-CoA <=> (S)-3-Hydroxyoctanoyl-CoA. (S)-3-Hydroxyoctanoyl-CoA <=> trans-Oct-2-enoyl-CoA + H2O (R04746, EC 4.2.1.17). Catalysed by 3-hydroxyacyl-CoA dehydrogenase / enoyl-CoA hydratase / 3-hydroxybutyryl-CoA epimerase: STY2620; 3-hydroxyacyl-CoA dehydrogenase / enoyl-CoA hydratase / 3-hydroxybutyryl-CoA epimerase / enoyl-CoA isomerase: fadB.
19. (S)-3-Hydroxyoctanoyl-CoA <=> 3-Oxooctanoyl-CoA. (S)-3-Hydroxyoctanoyl-CoA + NAD+ <=> 3-Oxooctanoyl-CoA + NADH + H+ (R04745, EC 1.1.1.35). Catalysed by 3-hydroxyacyl-CoA dehydrogenase / enoyl-CoA hydratase / 3-hydroxybutyryl-CoA epimerase: STY2620; 3-hydroxyacyl-CoA dehydrogenase / enoyl-CoA hydratase / 3-hydroxybutyryl-CoA epimerase / enoyl-CoA isomerase: fadB.
20. 3-Oxooctanoyl-CoA <=> Hexanoyl-CoA + Acetyl-CoA. Hexanoyl-CoA + Acetyl-CoA <=> CoA + 3-Oxooctanoyl-CoA (R04747, EC 2.3.1.16). Catalysed by acetyl-CoA acyltransferase: STY2621, fadA.
21. Hexanoyl-CoA <=> trans-Hex-2-enoyl-CoA. Hexanoyl-CoA + FAD <=> trans-Hex-2-enoyl-CoA + FADH2 (R04751, EC 1.3.99.-). Catalysed by acyl-CoA dehydrogenase: STY0354.
22. trans-Hex-2-enoyl-CoA <=> (S)-Hydroxyhexanoyl-CoA. (S)-Hydroxyhexanoyl-CoA <=> trans-Hex-2-enoyl-CoA + H2O (R04749, EC 4.2.1.17). Catalysed by 3-hydroxyacyl-CoA dehydrogenase / enoyl-CoA hydratase / 3-hydroxybutyryl-CoA epimerase: STY2620; 3-hydroxyacyl-CoA dehydrogenase / enoyl-CoA hydratase / 3-hydroxybutyryl-CoA epimerase / enoyl-CoA isomerase: fadB.
23. (S)-Hydroxyhexanoyl-CoA <=> 3-Oxohexanoyl-CoA. (S)-Hydroxyhexanoyl-CoA + NAD+ <=> 3-Oxohexanoyl-CoA + NADH + H+ (R04748, EC 1.1.1.35). Catalysed by 3-hydroxyacyl-CoA dehydrogenase / enoyl-CoA hydratase / 3-hydroxybutyryl-CoA epimerase: STY2620; 3-hydroxyacyl-CoA dehydrogenase / enoyl-CoA hydratase / 3-hydroxybutyryl-CoA epimerase / enoyl-CoA isomerase: fadB.
24. 3-Oxohexanoyl-CoA <=> Butanoyl-CoA + Acetyl-CoA. Acetyl-CoA + Butanoyl-CoA <=> CoA + 3-Oxohexanoyl-CoA (R01177, EC 2.3.1.16, 2.3.1.9). Catalysed by acetyl-CoA C-acetyltransferase: yqeF (STY3164); acetyl-CoA acyltransferase: STY2621, fadA.
25. Butanoyl-CoA <=> Crotonoyl-CoA. Butanoyl-CoA + FAD <=> FADH2 + Crotonoyl-CoA (R01175, EC 1.3.99.-). Catalysed by acyl-CoA dehydrogenase: STY0354.
26. Crotonoyl-CoA <=> (S)-3-Hydroxybutanoyl-CoA. (S)-3-Hydroxybutanoyl-CoA <=> Crotonoyl-CoA + H2O (R03026, EC 4.2.1.17). Catalysed by 3-hydroxyacyl-CoA dehydrogenase / enoyl-CoA hydratase / 3-hydroxybutyryl-CoA epimerase: STY2620; 3-hydroxyacyl-CoA dehydrogenase / enoyl-CoA hydratase / 3-hydroxybutyryl-CoA epimerase / enoyl-CoA isomerase: fadB.
27. (S)-3-Hydroxybutanoyl-CoA <=> Acetoacetyl-CoA. (S)-3-Hydroxybutanoyl-CoA + NAD+ <=> Acetoacetyl-CoA + NADH + H+ (R01975, EC 1.1.1.35). Catalysed by 3-hydroxyacyl-CoA dehydrogenase / enoyl-CoA hydratase / 3-hydroxybutyryl-CoA epimerase: STY2620; 3-hydroxyacyl-CoA dehydrogenase / enoyl-CoA hydratase / 3-hydroxybutyryl-CoA epimerase / enoyl-CoA isomerase: fadB.
28. Acetoacetyl-CoA <=> Acetyl-CoA. 2 Acetyl-CoA <=> CoA + Acetoacetyl-CoA (R00238, EC 2.3.1.16, 2.3.1.9). Catalysed by acetyl-CoA C-acetyltransferase: yqeF; acetyl-CoA acyltransferase: STY2621, fadA.

Tetrahydrofolate biosynthesis, GTP => THF (module M00126, complete in this genome)
1. GTP <=> Formamidopyrimidine nucleoside triphosphate. GTP + H2O <=> Formamidopyrimidine nucleoside triphosphate (R00428, EC 3.5.4.16). Catalysed by GTP cyclohydrolase IA: folE (STY2427).
2. Formamidopyrimidine nucleoside triphosphate <=> 2,5-Diaminopyrimidine nucleoside triphosphate. Formamidopyrimidine nucleoside triphosphate + H2O <=> 2,5-Diaminopyrimidine nucleoside triphosphate + Formate (R05046, EC 3.5.4.16). Catalysed by GTP cyclohydrolase IA: folE.
3. 2,5-Diaminopyrimidine nucleoside triphosphate <=> 2,5-Diamino-6-(5'-triphosphoryl-3',4'-trihydroxy-2'-oxopentyl)-amino-4-oxopyrimidine (R05048, EC 3.5.4.16). Catalysed by GTP cyclohydrolase IA: folE.
4. 2,5-Diamino-6-(5'-triphosphoryl-3',4'-trihydroxy-2'-oxopentyl)-amino-4-oxopyrimidine <=> 7,8-Dihydroneopterin 3'-triphosphate. 7,8-Dihydroneopterin 3'-triphosphate + H2O <=> 2,5-Diamino-6-(5'-triphosphoryl-3',4'-trihydroxy-2'-oxopentyl)-amino-4-oxopyrimidine (R04639, EC 3.5.4.16). Catalysed by GTP cyclohydrolase IA: folE.
5. 7,8-Dihydroneopterin 3'-triphosphate <=> Dihydroneopterin phosphate. 7,8-Dihydroneopterin 3'-triphosphate + H2O <=> Dihydroneopterin phosphate + Diphosphate (R04638, EC 3.6.1.67). Catalysed by dihydroneopterin triphosphate diphosphatase: ntpA (STY2108).
6. Dihydroneopterin phosphate <=> 7,8-Dihydroneopterin. Reaction R04621. No gene is listed for this step.
7. 7,8-Dihydroneopterin <=> 6-(Hydroxymethyl)-7,8-dihydropterin. 7,8-Dihydroneopterin <=> Glycolaldehyde + 6-(Hydroxymethyl)-7,8-dihydropterin (R03504, EC 4.1.2.25). Catalysed by 7,8-dihydroneopterin aldolase/epimerase/oxygenase: folB (STY3385).
8. 6-(Hydroxymethyl)-7,8-dihydropterin <=> 6-Hydroxymethyl-7,8-dihydropterin diphosphate. ATP + 6-(Hydroxymethyl)-7,8-dihydropterin <=> AMP + 6-Hydroxymethyl-7,8-dihydropterin diphosphate (R03503, EC 2.7.6.3). Catalysed by 2-amino-4-hydroxy-6-hydroxymethyldihydropteridine diphosphokinase: folK (STY0208).
9. From the product of step 7: 6-(Hydroxymethyl)-7,8-dihydropterin <=> Dihydropteroate. 6-(Hydroxymethyl)-7,8-dihydropterin + 4-Aminobenzoate <=> Dihydropteroate + H2O (R03066, EC 2.5.1.15). Catalysed by dihydropteroate synthase: folP (STY3473); dihydropteroate synthase type 2: HCM1.222.
10. From the product of step 8: 6-Hydroxymethyl-7,8-dihydropterin diphosphate <=> Dihydropteroate. 6-Hydroxymethyl-7,8-dihydropterin diphosphate + 4-Aminobenzoate <=> Diphosphate + Dihydropteroate (R03067, EC 2.5.1.15). Catalysed by dihydropteroate synthase: folP; dihydropteroate synthase type 2: HCM1.222.
11. Dihydropteroate <=> Dihydrofolate. ATP + Dihydropteroate + L-Glutamate <=> ADP + Orthophosphate + Dihydrofolate (R02237, EC 6.3.2.12, 6.3.2.17). Catalysed by dihydrofolate synthase / folylpolyglutamate synthase: folC (STY2596).
12. Dihydrofolate <=> Tetrahydrofolate. Tetrahydrofolate + NAD+ <=> Dihydrofolate + NADH + H+ (R00936, EC 1.5.1.3). Catalysed by dihydrofolate reductase: HCM2.0117c, folA (STY0102); dihydrofolate reductase (trimethoprim resistance protein): dhfR (HCM1.165c). Alternatively: Tetrahydrofolate + NADP+ <=> Dihydrofolate + NADPH + H+ (R00939, EC 1.5.1.3). Catalysed by dihydrofolate reductase: HCM2.0117c, folA; dihydrofolate reductase (trimethoprim resistance protein): dhfR.

De novo purine biosynthesis, PRPP + glutamine => IMP (module M00048, complete in this genome)
1. 5-Phospho-alpha-D-ribose 1-diphosphate + L-Glutamine <=> 5-Phosphoribosylamine. 5-Phosphoribosylamine + Diphosphate + L-Glutamate <=> L-Glutamine + 5-Phospho-alpha-D-ribose 1-diphosphate + H2O (R01072, EC 2.4.2.14). Catalysed by amidophosphoribosyltransferase: purF (STY2592).
2. 5-Phosphoribosylamine <=> 5'-Phosphoribosylglycinamide. ATP + 5-Phosphoribosylamine + Glycine <=> ADP + Orthophosphate + 5'-Phosphoribosylglycinamide (R04144, EC 6.3.4.13). Catalysed by phosphoribosylamine---glycine ligase: purD (STY3710).
3. 5'-Phosphoribosylglycinamide <=> 5'-Phosphoribosyl-N-formylglycinamide. 10-Formyltetrahydrofolate + 5'-Phosphoribosylglycinamide <=> Tetrahydrofolate + 5'-Phosphoribosyl-N-formylglycinamide (R04325, EC 2.1.2.2). Catalysed by phosphoribosylglycinamide formyltransferase 1: purN (STY2741). Alternatively: Formate + ATP + 5'-Phosphoribosylglycinamide <=> ADP + Orthophosphate + 5'-Phosphoribosyl-N-formylglycinamide (R06974, EC 6.3.1.21). Catalysed by phosphoribosylglycinamide formyltransferase 2: purT (STY2089).
4. 5'-Phosphoribosyl-N-formylglycinamide <=> 2-(Formamido)-N1-(5'-phosphoribosyl)acetamidine. ATP + 5'-Phosphoribosyl-N-formylglycinamide + L-Glutamine + H2O <=> ADP + Orthophosphate + 2-(Formamido)-N1-(5'-phosphoribosyl)acetamidine + L-Glutamate (R04463, EC 6.3.5.3). Catalysed by phosphoribosylformylglycinamidine synthase: purL (STY2812).
5. 2-(Formamido)-N1-(5'-phosphoribosyl)acetamidine <=> Aminoimidazole ribotide. ATP + 2-(Formamido)-N1-(5'-phosphoribosyl)acetamidine <=> ADP + Orthophosphate + Aminoimidazole ribotide (R04208, EC 6.3.3.1). Catalysed by phosphoribosylformylglycinamidine cyclo-ligase: purM (STY2740).
6. Aminoimidazole ribotide <=> 5-Carboxyamino-1-(5-phospho-D-ribosyl)imidazole. ATP + Aminoimidazole ribotide + HCO3- <=> ADP + Orthophosphate + 5-Carboxyamino-1-(5-phospho-D-ribosyl)imidazole (R07404, EC 6.3.4.18). Catalysed by 5-(carboxyamino)imidazole ribonucleotide synthase: purK (STY0581).
7. 5-Carboxyamino-1-(5-phospho-D-ribosyl)imidazole <=> 1-(5-Phospho-D-ribosyl)-5-amino-4-imidazolecarboxylate (R07405, EC 5.4.99.18). Catalysed by 5-(carboxyamino)imidazole ribonucleotide mutase: purE (STY0582).
8. 1-(5-Phospho-D-ribosyl)-5-amino-4-imidazolecarboxylate <=> 1-(5'-Phosphoribosyl)-5-amino-4-(N-succinocarboxamide)-imidazole. ATP + 1-(5-Phospho-D-ribosyl)-5-amino-4-imidazolecarboxylate + L-Aspartate <=> ADP + Orthophosphate + 1-(5'-Phosphoribosyl)-5-amino-4-(N-succinocarboxamide)-imidazole (R04591, EC 6.3.2.6). Catalysed by phosphoribosylaminoimidazole-succinocarboxamide synthase: purC (STY2725).
9. 1-(5'-Phosphoribosyl)-5-amino-4-(N-succinocarboxamide)-imidazole <=> 1-(5'-Phosphoribosyl)-5-amino-4-imidazolecarboxamide. 1-(5'-Phosphoribosyl)-5-amino-4-(N-succinocarboxamide)-imidazole <=> Fumarate + 1-(5'-Phosphoribosyl)-5-amino-4-imidazolecarboxamide (R04559, EC 4.3.2.2). Catalysed by adenylosuccinate lyase: purB (STY1272).
10. 1-(5'-Phosphoribosyl)-5-amino-4-imidazolecarboxamide <=> 1-(5'-Phosphoribosyl)-5-formamido-4-imidazolecarboxamide. 10-Formyltetrahydrofolate + 1-(5'-Phosphoribosyl)-5-amino-4-imidazolecarboxamide <=> Tetrahydrofolate + 1-(5'-Phosphoribosyl)-5-formamido-4-imidazolecarboxamide (R04560, EC 2.1.2.3). Catalysed by phosphoribosylaminoimidazolecarboxamide formyltransferase / IMP cyclohydrolase: purH (STY3709).
11. 1-(5'-Phosphoribosyl)-5-formamido-4-imidazolecarboxamide <=> IMP. IMP + H2O <=> 1-(5'-Phosphoribosyl)-5-formamido-4-imidazolecarboxamide (R01127, EC 3.5.4.10). Catalysed by phosphoribosylaminoimidazolecarboxamide formyltransferase / IMP cyclohydrolase: purH.

Pentose phosphate pathway (Pentose phosphate cycle) (module M00004, complete in this genome)
1. beta-D-Glucose 6-phosphate <=> D-Glucono-1,5-lactone 6-phosphate. beta-D-Glucose 6-phosphate + NADP+ <=> D-Glucono-1,5-lactone 6-phosphate + NADPH + H+ (R02736, EC 1.1.1.363, 1.1.1.49). Catalysed by glucose-6-phosphate 1-dehydrogenase: zwf (STY2094). Alternatively: beta-D-Glucose 6-phosphate + NAD+ <=> D-Glucono-1,5-lactone 6-phosphate + NADH + H+ (R10907, EC 1.1.1.363). Catalysed by glucose-6-phosphate 1-dehydrogenase: zwf.
2. D-Glucono-1,5-lactone 6-phosphate <=> 6-Phospho-D-gluconate. D-Glucono-1,5-lactone 6-phosphate + H2O <=> 6-Phospho-D-gluconate (R02035, EC 3.1.1.31). Catalysed by 6-phosphogluconolactonase: ybhE (STY0818).
3. 6-Phospho-D-gluconate <=> D-Ribulose 5-phosphate. 6-Phospho-D-gluconate + NADP+ <=> D-Ribulose 5-phosphate + CO2 + NADPH + H+ (R01528, EC 1.1.1.44). Catalysed by 6-phosphogluconate dehydrogenase: gnd (STY2290). Alternatively: 6-Phospho-D-gluconate + NAD+ <=> D-Ribulose 5-phosphate + CO2 + NADH + H+ (R10221, EC 1.1.1.343). Catalysed by 6-phosphogluconate dehydrogenase: gnd.
4. D-Ribulose 5-phosphate <=> D-Xylulose 5-phosphate (R01529, EC 5.1.3.1). Catalysed by ribulose-phosphate 3-epimerase: STY3790, rpe (STY4313).
5. From the product of step 3: D-Ribulose 5-phosphate <=> D-Ribose 5-phosphate. D-Ribose 5-phosphate <=> D-Ribulose 5-phosphate (R01056, EC 5.3.1.6). Catalysed by ribose 5-phosphate isomerase A: rpiA (STY3219).
6. D-Ribose 5-phosphate + D-Xylulose 5-phosphate <=> Sedoheptulose 7-phosphate + D-Glyceraldehyde 3-phosphate. Sedoheptulose 7-phosphate + D-Glyceraldehyde 3-phosphate <=> D-Ribose 5-phosphate + D-Xylulose 5-phosphate (R01641, EC 2.2.1.1). Catalysed by transketolase: STY2570, STY2571, tktB (STY2711), tktA (STY3236).
7. Sedoheptulose 7-phosphate + D-Glyceraldehyde 3-phosphate <=> D-Erythrose 4-phosphate + D-Fructose 6-phosphate (R08575, EC 2.2.1.2). Catalysed by transaldolase: talB (STY0007), talA (STY2710).
8. D-Erythrose 4-phosphate + D-Xylulose 5-phosphate <=> D-Fructose 6-phosphate + D-Glyceraldehyde 3-phosphate. D-Fructose 6-phosphate + D-Glyceraldehyde 3-phosphate <=> D-Erythrose 4-phosphate + D-Xylulose 5-phosphate (R01067, EC 2.2.1.1). Catalysed by transketolase: STY2570, STY2571, tktB, tktA.
9. D-Fructose 6-phosphate <=> alpha-D-Glucose 6-phosphate. alpha-D-Glucose 6-phosphate <=> D-Fructose 6-phosphate (R13199, EC 5.3.1.9). Catalysed by glucose-6-phosphate isomerase: pgi (STY4417).
10. alpha-D-Glucose 6-phosphate <=> beta-D-Glucose 6-phosphate (R02739, EC 5.3.1.9). Catalysed by glucose-6-phosphate isomerase: pgi.

Citrate cycle (TCA cycle, Krebs cycle) (module M00009, complete in this genome)
1. Acetyl-CoA + Oxaloacetate <=> Citrate. Citrate + CoA <=> Acetyl-CoA + H2O + Oxaloacetate (R00351, EC 2.3.3.1, 2.3.3.5). Catalysed by citrate synthase: gltA (STY0773); 2-methylcitrate synthase: prpC (STY0401).
2. Citrate <=> Isocitrate. Citrate <=> cis-Aconitate + H2O (R01325, EC 4.2.1.3). Catalysed by aconitate hydratase: acnA (STY1339); aconitate hydratase 2 / 2-methylisocitrate dehydratase: acnB (STY0181). Then: Isocitrate <=> cis-Aconitate + H2O (R01900, EC 4.2.1.3). Catalysed by aconitate hydratase: acnA; aconitate hydratase 2 / 2-methylisocitrate dehydratase: acnB. Alternatively: Citrate <=> Isocitrate (R01324, EC 4.2.1.3). Catalysed by aconitate hydratase: acnA; aconitate hydratase 2 / 2-methylisocitrate dehydratase: acnB.
3. Isocitrate <=> 2-Oxoglutarate. Isocitrate + NADP+ <=> Oxalosuccinate + NADPH + H+ (R01899, EC 1.1.1.42). Catalysed by isocitrate dehydrogenase: icdA (STY1278). Then: Oxalosuccinate <=> 2-Oxoglutarate + CO2 (R00268, EC 1.1.1.42). Catalysed by isocitrate dehydrogenase: icdA. Alternatively: Isocitrate + NADP+ <=> 2-Oxoglutarate + CO2 + NADPH + H+ (R00267, EC 1.1.1.42). Catalysed by isocitrate dehydrogenase: icdA.
4. 2-Oxoglutarate + Enzyme N6-(lipoyl)lysine => [Dihydrolipoyllysine-residue succinyltransferase] S-succinyldihydrolipoyllysine. 2-Oxoglutarate + Thiamin diphosphate <=> 3-Carboxy-1-hydroxypropyl-ThPP + CO2 (R00621, EC 1.2.4.2). Catalysed by 2-oxoglutarate dehydrogenase E1 component: sucA (STY0779). Then: 3-Carboxy-1-hydroxypropyl-ThPP + Enzyme N6-(lipoyl)lysine <=> [Dihydrolipoyllysine-residue succinyltransferase] S-succinyldihydrolipoyllysine + Thiamin diphosphate (R03316, EC 1.2.4.2). Catalysed by 2-oxoglutarate dehydrogenase E1 component: sucA. Alternatively: 2-Oxoglutarate + Enzyme N6-(lipoyl)lysine <=> [Dihydrolipoyllysine-residue succinyltransferase] S-succinyldihydrolipoyllysine + CO2 (R01700, EC 1.2.4.2). Catalysed by 2-oxoglutarate dehydrogenase E1 component: sucA.
5. [Dihydrolipoyllysine-residue succinyltransferase] S-succinyldihydrolipoyllysine => Succinyl-CoA + Enzyme N6-(dihydrolipoyl)lysine. Succinyl-CoA + Enzyme N6-(dihydrolipoyl)lysine <=> CoA + [Dihydrolipoyllysine-residue succinyltransferase] S-succinyldihydrolipoyllysine (R02570, EC 2.3.1.61). Catalysed by 2-oxoglutarate dehydrogenase E2 component (dihydrolipoamide succinyltransferase): sucB (STY0780).
